AGORA 1.03 Escherichia coli SE11: Purine synthesis
Organism: Escherichia coli SE11
13 reactions and 12 genes.

reaction | equation | compartment | EC | gene rule | PMID
adenylsuccinate lyase | N6-(1,2-Dicarboxyethyl)-AMP ⇌ AMP + Fumarate | cytosol | 4.3.2.2 | 6666666.59080.peg.1347 | -
adenylosuccinate lyase | (S)-2-[5-Amino-1-(5-phospho-D-ribosyl)imidazole-4-carboxamido]succinate ⇌ 5-Amino-1-(5-Phospho-D-ribosyl)imidazole-4-carboxamide + Fumarate | cytosol | 4.3.2.2 | 6666666.59080.peg.1347 | -
Phosphoribosylaminoimidazolecarboxamide Formyltransferase | 10-Formyltetrahydrofolate + 5-Amino-1-(5-Phospho-D-ribosyl)imidazole-4-carboxamide ⇌ 5-Formamido-1-(5-phospho-D-ribosyl)imidazole-4-carboxamide + 5,6,7,8-Tetrahydrofolate | cytosol | 2.1.2.3 | 6666666.59080.peg.4527 | -
IMP Cyclohydrolase | H2O + IMP ⇌ 5-Formamido-1-(5-phospho-D-ribosyl)imidazole-4-carboxamide | cytosol | 2.1.2.3, 3.5.4.10 | 6666666.59080.peg.4527 | -
Glutamine Phosphoribosyldiphosphate Amidotransferase | L-glutamine + H2O + 5-Phospho-alpha-D-ribose 1-diphosphate → L-glutamate(1-) + Diphosphate + 5-Phospho-beta-D-ribosylamine | cytosol | 2.4.2.14 | 6666666.59080.peg.2816 | -
phosphoribosylglycinamide synthetase | ATP + Glycine + 5-Phospho-beta-D-ribosylamine → ADP + N1-(5-Phospho-D-ribosyl)glycinamide + H+ + phosphate | cytosol | - | 6666666.59080.peg.4526 | -
phosphoribosylglycinamide formyltransferase, irreversible | 10-Formyltetrahydrofolate + N1-(5-Phospho-D-ribosyl)glycinamide → N2-Formyl-N1-(5-phospho-D-ribosyl)glycinamide + H+ + 5,6,7,8-Tetrahydrofolate | cytosol | - | 6666666.59080.peg.2199 or 6666666.59080.peg.2987 | -
Phosphoribosylformylglycinamidine Synthase | ATP + N2-Formyl-N1-(5-phospho-D-ribosyl)glycinamide + L-glutamine + H2O → ADP + 2-(Formamido)-N1-(5-phospho-D-ribosyl)acetamidine + L-glutamate(1-) + H+ + phosphate | cytosol | 6.3.5.3 | 6666666.59080.peg.3047 | -
phosphoribosylaminoimidazole synthase | ATP + 2-(Formamido)-N1-(5-phospho-D-ribosyl)acetamidine → ADP + 5-amino-1-(5-phospho-D-ribosyl)imidazole + 2 H+ + phosphate | cytosol | 6.3.3.1 | 6666666.59080.peg.2986 | -
Phosphoribosylaminoimidazole carboxylase | 5-amino-1-(5-phospho-D-ribosyl)imidazole + ATP + Bicarbonate → 5-amino-1-(5-phospho-D-ribosyl)imidazole-4-carboxylate + ADP + H+ + phosphate | cytosol | - | 6666666.59080.peg.683 and 6666666.59080.peg.684 | -
phosphoribosylaminoimidazolesuccinocarboxamide synthase | 5-amino-1-(5-phospho-D-ribosyl)imidazole-4-carboxylate + L-aspartate(1-) + ATP → (S)-2-[5-Amino-1-(5-phospho-D-ribosyl)imidazole-4-carboxamido]succinate + ADP + H+ + phosphate | cytosol | 6.3.2.6 | 6666666.59080.peg.2961 | -
GAR transformylase-T | ATP + Formate + N1-(5-Phospho-D-ribosyl)glycinamide → ADP + N2-Formyl-N1-(5-phospho-D-ribosyl)glycinamide + H+ + phosphate | cytosol | 2.1.2, 2.1.2.- | 6666666.59080.peg.2199 | -
Insosine Kinase | ATP + Inosine → ADP + H+ + IMP | cytosol | 2.7.1.73 | 6666666.59080.peg.639 | -

Genes: 6666666.59080.peg.1347, 6666666.59080.peg.4527, 6666666.59080.peg.683, 6666666.59080.peg.684, 6666666.59080.peg.2199, 6666666.59080.peg.2987, 6666666.59080.peg.2816, 6666666.59080.peg.639, 6666666.59080.peg.4526, 6666666.59080.peg.2986, 6666666.59080.peg.2961, 6666666.59080.peg.3047